A KEGG organism pathway
Organism: Streptococcus pyogenes MGAS9429 (serotype M12) (Prokaryotes > Bacteria > Bacilli > Streptococcus)
Derived from the reference map by orthology, which does not show that the pathway is active here.

[Reactions]
* D-Tagatose 6-phosphate <=> D-Tagatose 1,6-bisphosphate. D-Tagatose 6-phosphate + ATP <=> D-Tagatose 1,6-bisphosphate + ADP (R03236, EC 2.7.1.11, 2.7.1.144). Catalysed by 6-phosphofructokinase 1: pfk (MGAS9429_Spy1093); tagatose 6-phosphate kinase: lacC2 (MGAS9429_Spy1639).
* D-Tagatose 1,6-bisphosphate <=> Glycerone phosphate + D-Glyceraldehyde 3-phosphate (R01069, EC 4.1.2.40). Catalysed by tagatose 1,6-diphosphate aldolase: lacD1 (MGAS9429_Spy1397), lacD2 (MGAS9429_Spy1638).
* D-Tagatose 6-phosphate <=> D-Tagatose 1,6-bisphosphate. CTP + D-Tagatose 6-phosphate <=> CDP + D-Tagatose 1,6-bisphosphate (R03237, EC 2.7.1.11). Catalysed by 6-phosphofructokinase 1: pfk.
* D-Tagatose 6-phosphate <=> D-Tagatose 1,6-bisphosphate. UTP + D-Tagatose 6-phosphate <=> UDP + D-Tagatose 1,6-bisphosphate (R03238, EC 2.7.1.11). Catalysed by 6-phosphofructokinase 1: pfk.
* D-Tagatose 6-phosphate <=> D-Tagatose 1,6-bisphosphate. ITP + D-Tagatose 6-phosphate <=> IDP + D-Tagatose 1,6-bisphosphate (R03239, EC 2.7.1.11). Catalysed by 6-phosphofructokinase 1: pfk.
* Lactose => alpha-D-Glucose + D-Galactose. Lactose + H2O <=> alpha-D-Glucose + D-Galactose (R01678, EC 3.2.1.23). Catalysed by beta-galactosidase: lacZ (MGAS9429_Spy1298).
* alpha-D-Glucose <=> alpha-D-Glucose 6-phosphate. ATP + alpha-D-Glucose <=> ADP + alpha-D-Glucose 6-phosphate (R01786, EC 2.7.1.2). Catalysed by glucokinase: glcK (MGAS9429_Spy1252).
* Lactose => Lactose 6'-phosphate. Protein N(pi)-phospho-L-histidine + Lactose <=> Protein histidine + Lactose 6'-phosphate (R04393, EC 2.7.1.207). Catalysed by lactose PTS system EIIA component: lacF (MGAS9429_Spy1637); lactose PTS system EIICB component: lacE (MGAS9429_Spy1636).
* Lactose 6'-phosphate => D-Galactose 6-phosphate. Lactose 6'-phosphate + H2O <=> beta-D-Glucose + D-Galactose 6-phosphate (R03256, EC 3.2.1.85). Catalysed by 6-phospho-beta-galactosidase: lacG (MGAS9429_Spy1635).
* D-Galactose 6-phosphate <=> D-Tagatose 6-phosphate (R03240, EC 5.3.1.26). Catalysed by galactose-6-phosphate isomerase: MGAS9429_Spy1399, lacA1 (MGAS9429_Spy1400), lacB2 (MGAS9429_Spy1640), lacA2 (MGAS9429_Spy1641).
* Galactan => D-Galactose. Galactan + H2O <=> D-Galactose + Galactan (R01105, EC 3.2.1.23). Catalysed by beta-galactosidase: lacZ.
* Sucrose => D-Glucose + D-Fructose. Sucrose + H2O <=> D-Fructose + D-Glucose (R00801, EC 3.2.1.26). Catalysed by beta-fructofuranosidase: scrB (MGAS9429_Spy1547).
* Raffinose => Melibiose. Raffinose + H2O <=> Melibiose + D-Fructose (R02410, EC 3.2.1.26). Catalysed by beta-fructofuranosidase: scrB.
* Stachyose => D-Gal alpha 1->6D-Gal alpha 1->6D-Glucose. Stachyose + H2O <=> D-Gal alpha 1->6D-Gal alpha 1->6D-Glucose + D-Fructose (R03635, EC 3.2.1.26). Catalysed by beta-fructofuranosidase: scrB.
* D-Glucose 1-phosphate <=> UDP-glucose. UTP + D-Glucose 1-phosphate <=> Diphosphate + UDP-glucose (R00289, EC 2.7.7.9). Catalysed by UTP--glucose-1-phosphate uridylyltransferase: hasC2 (MGAS9429_Spy0194), hasC (MGAS9429_Spy1864).
* D-Glucose 1-phosphate <=> alpha-D-Glucose 6-phosphate (R00959, EC 5.4.2.2). Catalysed by phosphoglucomutase: pgmA (MGAS9429_Spy1041), MGAS9429_Spy1229.
* N-Acetyl-D-galactosamine => N-Acetyl-D-galactosamine 6-phosphate. N-Acetyl-D-galactosamine + Protein N(pi)-phospho-L-histidine <=> N-Acetyl-D-galactosamine 6-phosphate + Protein histidine (R08366, EC 2.7.1.-). Catalysed by N-acetylgalactosamine PTS system EIIA component: MGAS9429_Spy0514; N-acetylgalactosamine PTS system EIIB component: agaV (MGAS9429_Spy0512); N-acetylgalactosamine PTS system EIIC component: MGAS9429_Spy0511; N-acetylgalactosamine PTS system EIID component: agaD (MGAS9429_Spy0510).
* D-Galactosamine 6-phosphate => D-Tagatose 6-phosphate. D-Galactosamine 6-phosphate + H2O <=> D-Tagatose 6-phosphate + Ammonia (R08365, EC 3.5.99.-). Catalysed by D-galactosamine 6-phosphate deaminase/isomerase: agaS (MGAS9429_Spy0598).
* D-Galactosamine => D-Galactosamine 6-phosphate. D-Galactosamine + Protein N(pi)-phospho-L-histidine <=> D-Galactosamine 6-phosphate + Protein histidine (R08367, EC 2.7.1.-). Catalysed by N-acetylgalactosamine PTS system EIIA component: MGAS9429_Spy0514.

[Compounds on the reference map, across all species]
UDP-glucose; D-Glucose; UDP-alpha-D-galactose; D-Fructose 6-phosphate; Sucrose; D-Fructose; D-Glucose 1-phosphate; Glycerone phosphate; Glycerol; D-Glyceraldehyde 3-phosphate; D-Galactose; myo-Inositol; D-Mannose; Lactose; alpha-D-Glucose; alpha-D-Galactose 1-phosphate; Raffinose; D-Glyceraldehyde; alpha-D-Glucose 6-phosphate; D-Sorbitol; D-Tagatose; D-Galactonate; alpha-D-Galactose; D-Tagatose 6-phosphate; D-Galactose 6-phosphate; N-Acetyl-D-galactosamine; 2-Dehydro-3-deoxy-D-galactonate; alpha-D-Galactosyl-(1->3)-1D-myo-inositol; 2-Dehydro-3-deoxy-6-phospho-D-galactonate; Stachyose; Galactitol; D-Galactosamine; D-Galactono-1,5-lactone; D-Galactono-1,4-lactone; UDP-alpha-D-galactofuranose; D-Tagatose 1,6-bisphosphate; Lactose 6'-phosphate; Melibiitol; Epimelibiose; 3-beta-D-Galactosyl-sn-glycerol; Melibiose; D-Gal alpha 1->6D-Gal alpha 1->6D-Glucose; Galactan; Galactitol 1-phosphate; N-Acetyl-D-galactosamine 6-phosphate; D-Galactosamine 6-phosphate

The pathway described above: Galactose metabolism - Streptococcus pyogenes MGAS9429 (serotype M12)
KEGG pathway spk00052
Class: Metabolism > Carbohydrate metabolism

[Related pathways]
* Glycolysis / Gluconeogenesis; Pentose phosphate pathway; Pentose and glucuronate interconversions; Fructose and mannose metabolism; Amino sugar and nucleotide sugar metabolism
